Glycerophospholipid metabolism in Gardnerella vaginalis
Subsystem of 2702.96 (emmamglass/bacterialvaginosis_interactions), a genome-scale metabolic model of Gardnerella vaginalis. It holds 9 reactions and 10 genes.
The model file names no subsystems; reactions are grouped by the subsystem or pathway that their identifiers have in BiGG, VMH, KEGG or MetaCyc, so a group may be only a fragment of its pathway.
The model names genes by KEGG entries, such as pdo:PSDT_0781. These are probably homologs, not this organism's own genes.

reaction | equation | compartment | EC | gene rule | PMID
CTP:phosphatidate cytidyltransferase | CTP + 1,2-diacyl-sn-glycerol 3-phosphate <=> CDP-diacylglycerol + PPi | cytosol | 2.7.7.41 | pdo:PSDT_0781 | -
CDPdiacylglycerol:sn-glycerol-3-phosphate 3-phosphatidyltransferase | Glycerol-3-phosphate + CDP-diacylglycerol <=> Phosphatidylglycerophosphate + CMP + H+ | cytosol | 2.7.8.5 | sij:SCIP_0670 or sij:SCIP_0777 | -
Cdp-Diacylglycerol:Phosphatidylglycerol 3-Phosphatidyltransferase | CDP-diacylglycerol + Phosphatidylglycerol <=> Cardiolipin + CMP + H+ | cytosol | 2.7.8.- | frp:AX769_01730 or sij:SCIP_0709 | -
cardiolipin synthase | 2 Phosphatidylglycerol <=> Glycerol + Cardiolipin | cytosol | 2.7.8.- | caba:SBC2_45820 or rix:RO1_27020 or csep:CP523_07045 | -
1.1.1.8-RXN | Glycerol-3-phosphate + NAD <=> Glycerone-phosphate + NADH + H+ | cytosol | 1.1.1.8, 1.1.1.94 | bang:BBAG_0165 | -
Glycerol-3-Phosphate Dehydrogenase (Nad(P)+)-(Nadp) | NADP + Glycerol-3-phosphate <=> NADPH + H+ + Glycerone-phosphate | cytosol | 1.1.1.94 | bang:BBAG_0165 | -
Phsophatidyl-L-serine carboxy-lyase | ps_BS + H+ <=> Phosphatidylethanolamine + CO2 | cytosol | 4.1.1.65 | tth:TT_C0815 | -
Phosphatidylethanolamine Ethanolaminephosphohydrolase | H2O + Phosphatidylethanolamine <=> H+ + Phosphoethanolamine + 1,2-Diacyl-sn-glycerol | cytosol | 3.1.4.3 | - | -
CTP:sn-glycerol-3-phosphate cytidylyltransferase | CTP + Glycerol-3-phosphate <=> CDPglycerol + PPi | cytosol | 2.7.7.39 | - | -

Genes: pdo:PSDT_0781, bang:BBAG_0165, caba:SBC2_45820, rix:RO1_27020, csep:CP523_07045, sij:SCIP_0670, sij:SCIP_0777, frp:AX769_01730, sij:SCIP_0709, tth:TT_C0815